One subsystem of Legionella pneumophila subsp. pneumophila str. Philadelphia 1 (ModelSEED/ProjectNotebooks), a genome-scale metabolic model of Legionella pneumophila subsp. pneumophila str. Philadelphia 1: 5 reactions and 6 genes.
The model file names no subsystems; reactions are grouped by the subsystem or pathway that their identifiers have in BiGG, VMH, KEGG or MetaCyc, so a group may be only a fragment of its pathway.

1. 4-hydroxy-2-oxopentanoate pyruvate-lyase, EC 4.1.3.39
   Acetaldehyde + Pyruvate ⇌ 4-Hydroxy-2-oxovalerate  (cytosol)
   Genes: peg_2631

2. (S)-3-hydroxyacyl-CoA:NAD+ oxidoreductase, EC 1.1.1.157, 1.1.1.35
   (3S)-3-Hydroxyadipyl-CoA + NAD ⇌ NADH + H+ + 3-Oxoadipyl-CoA  (cytosol)
   Genes: peg_417

3. L-Phenylalanine,tetrahydrobiopterin:oxygen oxidoreductase, EC 1.14.16.1
   L-Phenylalanine + O2 + Tetrahydrobiopterin → Dihydrobiopterin + L-Tyrosine + H2O  (cytosol)
   Genes: peg_2597

4. L-Phenylalanine:2-oxoglutarate aminotransferase, EC 2.6.1.1, 2.6.1.5, 2.6.1.57
   2-Oxoglutarate + L-Phenylalanine ⇌ L-Glutamate + Phenylpyruvate  (cytosol)
   Genes: peg_2217 and peg_834

5. Phenylpyruvate:oxygen oxidoreductase (hydroxylating,decarboxylating), EC 1.13.11.27
   Phenylpyruvate + O2 → CO2 + 2-Hydroxyphenylacetate  (cytosol)
   Genes: peg_1138

Subsystem: Phenylalanine metabolism